Path2Models BMID000000142149: Galactose metabolism
Organism: Helicobacter pylori Aklavik117
5 reactions and 4 genes.
The model assigns no subsystems; reactions are grouped by the KEGG pathway of their KEGG reaction, so a group may be only a fragment of its pathway. Arrows are two-way because the pipeline did not curate directions.

- alpha-D-glucose 6-phosphate(2-) ⇌ alpha-D-glucose 1-phosphate(2-) in the intracellular. alpha-D-Glucose 1-phosphate 1,6-phosphomutase (EC 5.4.2.10, 5.4.2.2, 5.4.2.5, 5.4.2.6, 5.4.2.8), encoded by HPAKL117_06055. KEGG R00959.
- H(+) + diphosphate(3-) + UDP-D-glucose(2-) ⇌ H(+) + UTP (3-) + alpha-D-glucose 1-phosphate(2-) in the intracellular. UTP:alpha-D-glucose-1-phosphate uridylyltransferase (EC 2.7.7.9), encoded by HPAKL117_03060. KEGG R00289.
- H(+) + alpha-D-glucose 6-phosphate(2-) + ADP ⇌ ATP + alpha-D-glucose in the intracellular. ATP:alpha-D-glucose 6-phosphotransferase (EC 2.7.1.1, 2.7.1.2), encoded by HPAKL117_05165. KEGG R01786.
- H2O + alpha-D-glucose 6-phosphate(2-) ⇌ phosphate + alpha-D-glucose in the intracellular. alpha-D-Glucose 6-phosphate phosphohydrolase (EC 3.1.3.9), encoded by HPAKL117_05165. KEGG R01788.
- UDP-D-glucose(2-) ⇌ UDP-alpha-D-galactose in the intracellular. UDP-glucose 4-epimerase (EC 5.1.3.2), encoded by HPAKL117_05115. KEGG R00291.

Genes: HPAKL117_06055, HPAKL117_05165, HPAKL117_03060, HPAKL117_05115